Path2Models BMID000000140621: Biosynthesis of ansamycins
Organism: Azorhizobium caulinodans (strain ATCC 43989 / DSM 5975 / ORS 571)
1 reaction and 1 gene.
The model assigns no subsystems; reactions are grouped by the KEGG pathway of their KEGG reaction, so a group may be only a fragment of its pathway. Arrows are two-way because the pipeline did not curate directions.

1. sedoheptulose-7-phosphate:D-glyceraldehyde-3-phosphate glycolaldehydetransferase (MNXR60191_i), EC 2.2.1.-, 2.2.1.1
   sedoheptulose 7-phosphate(2-) + 1-deoxy-1-imino-D-erythrose 4-phosphate ⇌ 3-amino-3-deoxy-D-fructose 6-phosphate + D-ribose 5-phosphate  (intracellular)
   Genes: AZC_0504